Vitamin B6 metabolism in Clostridium cellulovorans 743B
Subsystem of KBase model GCF_000145275.1, a genome-scale metabolic model of Clostridium cellulovorans 743B. It holds 6 reactions and 7 genes.
The model file names no subsystems; reactions are grouped by the subsystem or pathway that their identifiers have in BiGG, VMH, KEGG or MetaCyc, so a group may be only a fragment of its pathway.

reaction | equation | compartment | EC | gene rule | PMID
rxn01331_c0: D-erythrose 4-phosphate:NAD+ oxidoreductase | H2O + NAD + D-Erythrose4-phosphate -> NADH + 2 H+ + 4-Phosphoerythronate | cytosol | 1.2.1.72 | CLOCEL_RS03660 | -
rxn00208_c0: Pyridoxamine-5'-phosphate:oxygen oxidoreductase (deaminating) | H2O + O2 + Pyridoxamine phosphate -> NH3 + Pyridoxal phosphate + H2O2 | cytosol | 1.4.3.5 | CLOCEL_RS17460 and CLOCEL_RS20290 | -
rxn03446_c0: O-Phospho-4-hydroxy-L-threonine phospho-lyase (adding water) | H2O + 4-(Phosphonooxy)-threonine -> Phosphate + 4-Hydroxy-L-threonine | cytosol | 4.2.3.1 | CLOCEL_RS14405 | -
rxn05144_c0: Pyridoxal 5-phosphate synthase | L-Glutamine + Glyceraldehyde3-phosphate + D-Ribulose5-phosphate -> 3 H2O + Phosphate + Pyridoxal phosphate + L-Glutamate + H+ | cytosol | - | CLOCEL_RS13430 or CLOCEL_RS13425 | -
rxn03445_c0: O-Phospho-4-hydroxy-L-threonine:2-oxoglutarate aminotransferase | 2-Oxoglutarate + 4-(Phosphonooxy)-threonine <-> L-Glutamate + 2-Oxo-3-hydroxy-4-phosphobutanoate | cytosol | 2.6.1.52 | CLOCEL_RS10190 | -
rxn00209_c0: Pyridoxine 5-phosphate:oxygen oxidoreductase (deaminating) | O2 + Pyridoxine phosphate -> Pyridoxal phosphate + H2O2 | cytosol | 1.4.3.5 | CLOCEL_RS17460 and CLOCEL_RS20290 | -